A KEGG organism pathway
Organism: Leuconostoc garlicum (Prokaryotes > Bacteria > Bacilli > Leuconostoc)
The steps and any description are KEGG's general ones. This genome's genes are matched to them by orthology.

Reaction sequence 1:
1) D-Fructose 6-phosphate => D-Glucosamine 6-phosphate. L-Glutamine + D-Fructose 6-phosphate <=> L-Glutamate + D-Glucosamine 6-phosphate (R00768, EC 2.6.1.16). Catalysed by glutamine---fructose-6-phosphate transaminase (isomerizing): A9176_05585.
2) D-Glucosamine 6-phosphate => alpha-D-Glucosamine 1-phosphate. alpha-D-Glucosamine 1-phosphate <=> D-Glucosamine 6-phosphate (R02060, EC 5.4.2.10). Catalysed by phosphoglucosamine mutase: A9176_00400.
3) alpha-D-Glucosamine 1-phosphate => N-Acetyl-alpha-D-glucosamine 1-phosphate. Acetyl-CoA + alpha-D-Glucosamine 1-phosphate <=> CoA + N-Acetyl-alpha-D-glucosamine 1-phosphate (R05332, EC 2.3.1.157). Catalysed by bifunctional UDP-N-acetylglucosamine pyrophosphorylase / glucosamine-1-phosphate N-acetyltransferase: A9176_04310.
4) N-Acetyl-alpha-D-glucosamine 1-phosphate => UDP-N-acetyl-alpha-D-glucosamine. UTP + N-Acetyl-alpha-D-glucosamine 1-phosphate <=> Diphosphate + UDP-N-acetyl-alpha-D-glucosamine (R00416, EC 2.7.7.23). Catalysed by bifunctional UDP-N-acetylglucosamine pyrophosphorylase / glucosamine-1-phosphate N-acetyltransferase: A9176_04310.
5) UDP-N-acetyl-alpha-D-glucosamine => UDP-N-acetyl-3-(1-carboxyvinyl)-D-glucosamine. Phosphoenolpyruvate + UDP-N-acetyl-alpha-D-glucosamine <=> UDP-N-acetyl-3-(1-carboxyvinyl)-D-glucosamine + Orthophosphate (R00660, EC 2.5.1.7). Catalysed by UDP-N-acetylglucosamine 1-carboxyvinyltransferase: A9176_00850.
6) UDP-N-acetyl-3-(1-carboxyvinyl)-D-glucosamine => UDP-N-acetylmuramate. UDP-N-acetylmuramate + NAD+ <=> UDP-N-acetyl-3-(1-carboxyvinyl)-D-glucosamine + NADH + H+ (R03191, EC 1.3.1.98). Catalysed by UDP-N-acetylmuramate dehydrogenase: A9176_00420. Alternatively: UDP-N-acetylmuramate + NADP+ <=> UDP-N-acetyl-3-(1-carboxyvinyl)-D-glucosamine + NADPH + H+ (R03192, EC 1.3.1.98). Catalysed by UDP-N-acetylmuramate dehydrogenase: A9176_00420.

Reaction sequence 2:
1) D-Glucose 1-phosphate => dTDP-glucose. dTTP + D-Glucose 1-phosphate <=> Diphosphate + dTDP-glucose (R02328, EC 2.7.7.24). Catalysed by glucose-1-phosphate thymidylyltransferase: A9176_07000.
2) dTDP-glucose => dTDP-4-oxo-6-deoxy-D-glucose. dTDP-glucose <=> dTDP-4-oxo-6-deoxy-D-glucose + H2O (R06513, EC 4.2.1.46). Catalysed by dTDP-glucose 4,6-dehydratase: A9176_06990.
3) dTDP-4-oxo-6-deoxy-D-glucose <=> dTDP-4-dehydro-beta-L-rhamnose (R06514, EC 5.1.3.13). Catalysed by dTDP-4-dehydrorhamnose 3,5-epimerase: A9176_06995.
4) dTDP-4-dehydro-beta-L-rhamnose => dTDP-L-rhamnose. dTDP-L-rhamnose + NADP+ <=> dTDP-4-dehydro-beta-L-rhamnose + NADPH + H+ (R02777, EC 1.1.1.133). Catalysed by dTDP-4-dehydrorhamnose reductase: A9176_06985.

Reaction sequence 3:
1) alpha-D-Glucose => alpha-D-Glucose 6-phosphate. ATP + alpha-D-Glucose <=> ADP + alpha-D-Glucose 6-phosphate (R01786, EC 2.7.1.2). Catalysed by glucokinase: A9176_08090.
2) alpha-D-Glucose 6-phosphate => D-Glucose 1-phosphate. D-Glucose 1-phosphate <=> alpha-D-Glucose 6-phosphate (R00959, EC 5.4.2.2). Catalysed by phosphoglucomutase: A9176_00145.
3) D-Glucose 1-phosphate => UDP-glucose. UTP + D-Glucose 1-phosphate <=> Diphosphate + UDP-glucose (R00289, EC 2.7.7.9). Catalysed by UTP--glucose-1-phosphate uridylyltransferase: A9176_00170.

Reaction sequence 4:
1) alpha-D-Galactose => alpha-D-Galactose 1-phosphate. ATP + alpha-D-Galactose <=> ADP + alpha-D-Galactose 1-phosphate (R01092, EC 2.7.1.6). Catalysed by galactokinase: A9176_00490.
2) alpha-D-Galactose 1-phosphate => UDP-alpha-D-galactose. UDP-glucose + alpha-D-Galactose 1-phosphate <=> D-Glucose 1-phosphate + UDP-alpha-D-galactose (R00955, EC 2.7.7.12). Catalysed by UDPglucose--hexose-1-phosphate uridylyltransferase: A9176_00485.

Reaction sequence 5:
1) UDP-glucose <=> UDP-alpha-D-galactose (R00291, EC 5.1.3.2). Catalysed by UDP-glucose 4-epimerase: A9176_03715.
2) UDP-alpha-D-galactose <=> UDP-alpha-D-galactofuranose (R00505, EC 5.4.99.9). Catalysed by UDP-galactopyranose mutase: A9176_08070.

Further reactions:
D-Fructose 6-phosphate <=> D-Mannose 6-phosphate. D-Mannose 6-phosphate <=> D-Fructose 6-phosphate (R00772, EC 5.3.1.8). Catalysed by mannose-6-phosphate isomerase: A9176_03930.
alpha-D-Glucose 6-phosphate <=> D-Fructose 6-phosphate (R13199, EC 5.3.1.9). Catalysed by glucose-6-phosphate isomerase: pgi (A9176_01310).
UDP-L-arabinose <=> UDP-L-arabinofuranose (R09009, EC 5.4.99.9). Catalysed by UDP-galactopyranose mutase: A9176_08070.
D-Fructose => D-Fructose 6-phosphate. ATP + D-Fructose <=> ADP + D-Fructose 6-phosphate (R00760, EC 2.7.1.4). Catalysed by fructokinase: A9176_00870, A9176_07975.

This pathway is Biosynthesis of nucleotide sugars - Leuconostoc garlicum.
KEGG pathway lgc01250
Class: Pathway map

Modules complete in this genome:
UDP-Glc biosynthesis, Glc => UDP-Glc (M00549)
UDP-Gal biosynthesis, Gal => UDP-Gal (M00554)
dTDP-L-Rha biosynthesis, Glc-1P => dTDP-L-Rha (M00793)
UDP-GlcNAc biosynthesis, prokaryotes, Fru-6P => UDP-GlcNAc (M00909)
UDP-MurNAc biosynthesis, Fru-6P => UDP-MurNAc (M00995)
UDP-Galf biosynthesis, UDP-Glc => UDP-Galf (M01004)
